Phenylalanine metabolism in Levilactobacillus brevis ATCC 367
Subsystem of KBase model GCF_000014465.1, a genome-scale metabolic model of Levilactobacillus brevis ATCC 367. It holds 4 reactions and 2 genes.
The model file names no subsystems; reactions are grouped by the subsystem or pathway that their identifiers have in BiGG, VMH, KEGG or MetaCyc, so a group may be only a fragment of its pathway.

1. acetaldehyde:NAD+ oxidoreductase (CoA-acetylating) (rxn00171_c0), EC 1.2.1.10
   NAD + CoA + Acetaldehyde ⇌ NADH + Acetyl-CoA + H+  (cytosol)
   Genes: LVIS_RS12125
   KEGG R00228

2. (S)-3-hydroxyacyl-CoA:NAD+ oxidoreductase (rxn04750_c0), EC 1.1.1.157, 1.1.1.35
   NAD + 4 H+ + (3S)-3-Hydroxyadipyl-CoA ⇌ NADH + 3-Oxoadipyl-CoA  (cytosol)
   Genes: LVIS_RS14440
   KEGG R06941

3. rxn00970 (rxn00970_c0)
   NADH + Acetate + 2 H+ + 4-Hydroxybenzoate → 2 H2O + NAD + 4-Coumarate  (cytosol)
   KEGG R01308

4. L-phenylalanine ammonia-lyase (trans-cinnamate-forming) (rxn00495_c0), EC 4.3.1.24, 4.3.1.25, 4.3.1.5
   NH3 + (E)-Cinnamate → L-Phenylalanine  (cytosol)
   KEGG R00697